Pyrimidine catabolism in Pseudomonas aeruginosa PACS2
Subsystem of AGORA2 Pseudomonas aeruginosa PACS2, a genome-scale metabolic model of Pseudomonas aeruginosa PACS2, version 2.01. It holds 19 reactions and 19 genes.
Reactions are grouped by the subsystem they have in other AGORA2 strains.

1. ATP:2-deoxy-5-hydroxymethylcytidine-5-diphosphate phosphotransferase (2DOHMC5DPT)
   2-Deoxy-5-hydroxymethylcytidine-5-diphosphate + ATP ⇌ 2-Deoxy-5-hydroxymethylcytidine-5-triphosphate + ADP  (cytoplasm)
   Genes: WP_003092811.1

2. Cytosine Deaminase (CSND), EC 3.5.4.1
   cytosine + H2O + H+ → Ammonium + uracil  (cytoplasm)
   Genes: WP_009875736.1 or A0K_RS02220

3. Dihydropyrimidinase (5, 6-Dihydrouracil) (DHPM1), EC 3.5.2.2
   5,6-dihydrouracil + H2O → N-carbamoyl-beta-alaninate + H+  (cytoplasm)
   Genes: A0K_RS02240 or A0K_RS29995 or A0K_RS24745

4. B-Ureidopropionase (UPPN), EC 3.5.1.6
   N-carbamoyl-beta-alaninate + H2O + 2 H+ → beta-alanine + CO2 + Ammonium  (cytoplasm)
   Genes: A0K_RS02255

5. Dihydropyrimidinase (Dihydrothymine) (DHPM2), EC 3.5.2.2
   5,6-dihydrothymine + H2O → 3-Ureidoisobutyrate + H+  (cytoplasm)
   Genes: A0K_RS02240 or A0K_RS24745 or A0K_RS29995

6. Beta-Ureidopropionase (D-3-Amino-Isobutanoate Forming) (BUP2)
   3-Ureidoisobutyrate + H2O + 2 H+ → D-3-Amino-isobutanoate + CO2 + Ammonium  (cytoplasm)
   Genes: A0K_RS02255

7. Dihydrothymin Dehydrogenase (NADP) (DURAD2), EC 1.3.1.2
   5,6-dihydrothymine + NADP+ ⇌ H+ + NADPH + Thymine  (cytoplasm)
   Genes: A0K_RS02230

8. Thymidine Phosphorylase (TMDPP), EC 2.4.2.2, 2.4.2.4
   phosphate + Thymidine ⇌ 2-Deoxy-D-ribose 1-phosphate + Thymine  (cytoplasm)
   Genes: A0K_RS04930

9. dihydrouracil dehydrogenase (NADP) irreversible (DURADi)
   5,6-dihydrouracil + NADP+ → H+ + NADPH + uracil  (cytoplasm)
   Genes: A0K_RS02230

10. DUTP Diphosphatase (DUTPDP), EC 3.6.1.-, 3.6.1.23, 3.6.1.9
   dUTP + H2O → dUMP + H+ + Diphosphate  (cytoplasm)
   Genes: WP_003098293.1 or A0K_RS28985 or A0K_RS12835 or WP_003113476.1

11. 5-Nucleotidase (dUMP) (NTD1), EC 3.1.3.5, 3.1.3.89
   dUMP + H2O → Deoxyuridine + phosphate  (cytoplasm)
   Genes: WP_003106611.1 or A0K_RS22230

12. 5-Methylcytosine aminohydrolase (MCSNAH1r), EC 3.5.4.1
   5-Methylcytosine + H2O + H+ → Ammonium + Thymine  (cytoplasm)
   Genes: WP_009875736.1 or A0K_RS02220

13. 5-Nucleotidase (dCMP) (NTD3), EC 3.1.3.5, 3.1.3.89
   dCMP + H2O → Deoxycytidine + phosphate  (cytoplasm)
   Genes: WP_003106611.1

14. Deoxycytidine Deaminase (DCYTD), EC 3.5.4.5
   Deoxycytidine + H2O + H+ → Deoxyuridine + Ammonium  (cytoplasm)
   Genes: A0K_RS11960

15. 5-Nucleotidase (CMP) (NTD4), EC 3.1.3.5, 3.1.3.91
   CMP + H2O → Cytidine + phosphate  (cytoplasm)
   Genes: WP_003106611.1

16. Cytidine Deaminase (CYTD), EC 3.5.4.5
   Cytidine + H2O + H+ → Ammonium + Uridine  (cytoplasm)
   Genes: A0K_RS11960

17. 5-Nucleotidase (dTMP) (NTD5), EC 3.1.3.35, 3.1.3.5, 3.1.3.89
   dTMP + H2O → phosphate + Thymidine  (cytoplasm)
   Genes: WP_003106611.1

18. P1,P4-Bis(5-nucleosyl)-tetraphosphate nucleotidohydrolase (UP4GH), EC 3.6.1.17
   H2O + P1,P4-Bis(5-uridyl) tetraphosphate; UppppU ⇌ 2 H+ + UMP + UTP  (cytoplasm)
   Genes: A0K_RS03285 or A0K_RS20610 or A0K_RS09480

19. 5-Nucleotidase (UMP) (NTD2), EC 3.1.3.5
   H2O + UMP → phosphate + Uridine  (cytoplasm)
   Genes: WP_003106611.1

Genes: WP_003092811.1, A0K_RS02255, WP_009875736.1, A0K_RS02220, A0K_RS11960, A0K_RS02240, A0K_RS29995, A0K_RS24745, A0K_RS02230, WP_003098293.1, A0K_RS28985, A0K_RS12835, WP_003113476.1, WP_003106611.1, A0K_RS22230, A0K_RS04930, A0K_RS03285, A0K_RS20610, A0K_RS09480